Cardiolipin Biosynthesis CL(20:5(5Z,8Z,11Z,14Z,17Z)/18:4(6Z,9Z,12Z,15Z)/20:5(5Z,8Z,11Z,14Z,17Z)/16:1(9Z)) (SMP0244581)

Organism: Homo sapiens
Category: Metabolite Pathway / Metabolic

Summary:
Cardiolipin (CL) is an important component of the inner mitochondrial membrane where it constitutes about 20% of the total lipid composition. It is essential for the optimal function of numerous enzymes that are involved in mitochondrial energy metabolism (Wikipedia). Cardiolipin biosynthesis occurs mainly in the mitochondria, but there also exists an alternative synthesis route for CDP-diacylglycerol that takes place in the endoplasmic reticulum. This second route may supplement this pathway. All membrane-localized enzymes are coloured dark green in the image. First, dihydroxyacetone phosphate (or glycerone phosphate) from glycolysis is used by the cytosolic enzyme glycerol-3-phosphate dehydrogenase [NAD(+)] to synthesize sn-glycerol 3-phosphate. Second, the mitochondrial outer membrane enzyme glycerol-3-phosphate acyltransferase esterifies an acyl-group to the sn-1 position of sn-glycerol 3-phosphate to form 1-acyl-sn-glycerol 3-phosphate (lysophosphatidic acid or LPA). Third, the enzyme 1-acyl-sn-glycerol-3-phosphate acyltransferase converts LPA into phosphatidic acid (PA or 1,2-diacyl-sn-glycerol 3-phosphate) by esterifying an acyl-group to the sn-2 position of the glycerol backbone. PA is then transferred to the inner mitochondrial membrane to continue cardiolipin synthesis. Fourth, magnesium-dependent phosphatidate cytidylyltransferase catalyzes the conversion of PA into CDP-diacylglycerol. Fifth, CDP-diacylglycerol--glycerol-3-phosphate 3-phosphatidyltransferase synthesizes phosphatidylglycerophosphate (PGP). Sixth, phosphatidylglycerophosphatase and protein-tyrosine phosphatase dephosphorylates PGP to form phosphatidylglycerol (PG). Last, cardiolipin synthase catalyzes the synthesis of cardiolipin by transferring a phosphatidyl group from a second CDP-diacylglycerol to PG. It requires a divalent metal cation cofactor.

Proteins:
Glycerol-3-phosphate dehydrogenase [NAD(+)], cytoplasmic (GPD1, P21695); 1-Acyl-sn-glycerol-3-phosphate acyltransferase epsilon (AGPAT5, Q9NUQ2); Phosphatidate cytidylyltransferase 2 (CDS2, O95674); CDP-diacylglycerol--glycerol-3-phosphate 3-phosphatidyltransferase, mitochondrial (PGS1, Q32NB8); Phosphatidylglycerophosphatase and protein-tyrosine phosphatase 1 (PTPMT1, Q8WUK0); Cardiolipin synthase (CRLS1, Q9UJA2); Glycerol-3-phosphate acyltransferase

Genes in the diagram:
GPAM

Metabolites:
Coenzyme A; Cytidine monophosphate; Cytidine triphosphate; Dihydroxyacetone phosphate; Eicosapentaenoyl-CoA; Glycerol 3-phosphate; Hydrogen Ion; LysoPA(20:5(5Z,8Z,11Z,14Z,17Z)/0:0); NAD; NADH; PA(20:5(5Z,8Z,11Z,14Z,17Z)/18:4(6Z,9Z,12Z,15Z)); PG(16:0/16:0); Phosphate; Pyrophosphate; Stearidonoyl-CoA; Water

Reactions among these elements:
1. Dihydroxyacetone phosphate + NADH => Glycerol 3-phosphate + NAD; catalyst: Glycerol-3-phosphate dehydrogenase [NAD(+)], cytoplasmic (GPD1)
2. Eicosapentaenoyl-CoA + Glycerol 3-phosphate => Coenzyme A + LysoPA(20:5(5Z,8Z,11Z,14Z,17Z)/0:0); catalyst: Glycerol-3-phosphate acyltransferase (GPAM)

References:
PMID 16678169, PMID 21173190, PMID 22409430, PMID 18238778, PMID 16460752, PMID 24549054, PMID 7772607, PMID 14702039, PMID 17974005